iPS189 (karthik1290/Metrec): Glycolysis / Gluconeogenesis
Organism: Mycoplasmoides genitalium G37
11 reactions and 12 genes.
The model file names no subsystems; reactions are grouped by the subsystem or pathway that their identifiers have in BiGG, VMH, KEGG or MetaCyc, so a group may be only a fragment of its pathway.

1. L lactate dehydrogenase (LDH_L), EC 1.1.1.27
   NAD+ + L_Lactate <=> Pyruvate + H + Nicotinamide adenine dinucleotide reduced  (cytoplasm or cytosol)
   Genes: MG460

2. pyruvate dehydrogenase (PDH), EC 1.2.1, 1.2.1.51, 1.2.4.1
   Pyruvate + Coenzyme_A + NAD+ => CO2 + Nicotinamide adenine dinucleotide reduced + Acetyl_CoA  (cytoplasm or cytosol)
   Genes: MG273 and MG274

3. glucose 6 phosphate isomerase (PGI), EC 5.3.1.9
   D Glucose 6 phosphate <=> D Fructose 6 phosphate  (cytoplasm or cytosol)
   Genes: MG111

4. phosphofructokinase (PFK), EC 2.7.1.11
   ATP + D Fructose 6 phosphate => ADP + H + D Fructose 1 6 bisphosphate  (cytoplasm or cytosol)
   Genes: MG215

5. fructose bisphosphate aldolase (FBA), EC 4.1.2.13
   D Fructose 1 6 bisphosphate <=> Glyceraldehyde 3 phosphate + Dihydroxyacetone_phosphate  (cytoplasm or cytosol)
   Genes: MG023

6. triose phosphate isomerase (TPI), EC 5.3.1.1
   Dihydroxyacetone_phosphate <=> Glyceraldehyde 3 phosphate  (cytoplasm or cytosol)
   Genes: MG431

7. glyceraldehyde 3 phosphate dehydrogenase NAD (GAPD), EC 1.2.1.12, 1.2.1.59
   NAD+ + Phosphate + Glyceraldehyde 3 phosphate <=> H + Nicotinamide adenine dinucleotide reduced + 3 Phospho D glyceroyl phosphate  (cytoplasm or cytosol)
   Genes: MG301

8. phosphoglycerate kinase (PGK), EC 2.7.2.3
   ADP + 3 Phospho D glyceroyl phosphate <=> ATP + 3 Phospho D glycerate  (cytoplasm or cytosol)
   Genes: MG300

9. phosphoglycerate mutase (PGM), EC 5.4.2.1, 5.4.2.11, 5.4.2.12
   3 Phospho D glycerate <=> D Glycerate 2 phosphate  (cytoplasm or cytosol)
   Genes: MG430

10. enolase (ENO), EC 4.2.1.11
   D Glycerate 2 phosphate <=> Phosphoenolpyruvate + H2O  (cytoplasm or cytosol)
   Genes: MG407

11. pyruvate kinase (PYK), EC 2.7.1.40
   Phosphoenolpyruvate + ADP + H => Pyruvate + ATP  (cytoplasm or cytosol)
   Genes: MG216